One subsystem of Lactobacillus oris PB013-T2-3 (Tjmoutinho/Lactobacillus), a genome-scale metabolic model of Limosilactobacillus oris: 11 reactions and 7 genes.
The model file names no subsystems; reactions are grouped by the subsystem or pathway that their identifiers have in BiGG, VMH, KEGG or MetaCyc, so a group may be only a fragment of its pathway.

1. ATP:pantothenate 4'-phosphotransferase, EC 2.7.1.33
   ATP + PAN <=> ADP + H+ + 4-phosphopantothenate  (cytosol)
   Genes: 908339_._3_._peg_._1908 or 908339_._3_._peg_._1908

2. (R)-4'-Phosphopantothenate:L-cysteine ligase, EC 6.3.2.5
   CTP + L-Cysteine + 4-phosphopantothenate => PPi + CMP + 2 H+ + (R)-4'-Phosphopantothenoyl-L-cysteine  (cytosol)
   Genes: 908339_._3_._peg_._1368

3. ATP:pantothenate 4'-phosphotransferase, EC 2.7.1.33
   ATP + N-Pantothenoylcysteine <=> ADP + H+ + (R)-4'-Phosphopantothenoyl-L-cysteine  (cytosol)
   Genes: 908339_._3_._peg_._1908

4. N-[(R)-4'-Phosphopantothenoyl]-L-cysteine carboxy-lyase, EC 4.1.1.36
   H+ + (R)-4'-Phosphopantothenoyl-L-cysteine => CO2 + Phosphopantetheine  (cytosol)
   Genes: 908339_._3_._peg_._1368 and 908339_._3_._peg_._1368

5. ATP:pantetheine-4'-phosphate adenylyltransferase, EC 2.7.7.3
   ATP + Phosphopantetheine <=> PPi + Dephospho-CoA  (cytosol)
   Genes: 908339_._3_._peg_._476

6. ATP:dephospho-CoA 3'-phosphotransferase, EC 2.7.1.24
   ATP + Dephospho-CoA => ADP + CoA + H+  (cytosol)
   Genes: 908339_._3_._peg_._175

7. ATP:pantothenate 4'-phosphotransferase, EC 2.7.1.33, 2.7.1.34
   ATP + Pantetheine <=> ADP + H+ + Phosphopantetheine  (cytosol)
   Genes: 908339_._3_._peg_._1908

8. (R)-4'-Phosphopantothenate:L-cysteine ligase, EC 6.3.2.5, 6.3.2.51
   ATP + L-Cysteine + 4-phosphopantothenate => PPi + AMP + 2 H+ + (R)-4'-Phosphopantothenoyl-L-cysteine  (cytosol)
   Genes: 908339_._3_._peg_._1368

9. (R)-Pantoate:NADP+ 2-oxidoreductase, EC 1.1.1.169
   NADP + Pantoate <=> NADPH + H+ + 2-Dehydropantoate  (cytosol)
   Genes: (908339_._3_._peg_._1393 or 908339_._3_._peg_._672) or (908339_._3_._peg_._1393 or 908339_._3_._peg_._672)

10. 5,10-Methylenetetrahydrofolate:3-methyl-2-oxobutanoate hydroxymethyltransferase, EC 2.1.2.11
   H2O + 3-Methyl-2-oxobutanoate + 5-10-Methylenetetrahydrofolate <=> Tetrahydrofolate + 2-Dehydropantoate  (cytosol)
   Genes: 908339_._3_._peg_._1014

11. CoA:apo-[acyl-carrier-protein] pantetheinephosphotransferase, EC 2.7.8.-, 2.7.8.7
   CoA + apo-ACP => Adenosine 3-5-bisphosphate + ACP  (cytosol)

Subsystem: Pantothenate and CoA biosynthesis